820.5511 (emmamglass/PATHGENN): Propanoate metabolism
Organism: Bacteroides uniformis
8 reactions and 8 genes.
The model file names no subsystems; reactions are grouped by the subsystem or pathway that their identifiers have in BiGG, VMH, KEGG or MetaCyc, so a group may be only a fragment of its pathway.
Gene identifiers with a prefix, such as bun:Bun01g_03390, appear to be sequence matches in KEGG and can belong to other species.

1. ATP:propanoate phosphotransferase, EC 2.7.2.1, 2.7.2.15
   Propionate + ATP <=> Propionyl phosphate + ADP  (cytosol)
   Genes: bun:Bun01g_03390

2. PTAALT-RXN, EC 2.3.1.-, 2.3.1.222, 2.3.1.8
   Phosphate + Propionyl-CoA <=> CoA + Propionyl phosphate  (cytosol)
   Genes: bun:Bun01g_03400

3. Glycerone-Phosphate Phosphate-Lyase (Methylglyoxal-Forming), EC 4.2.3.3
   Glycerone-phosphate => Phosphate + 2-Oxopropanal  (cytosol)
   Genes: bun:Bun01g_00060

4. ATP:propanoate adenyltransferase, EC 6.2.1.1, 6.2.1.17
   ATP + Propionate => Propionyladenylate + PPi  (cytosol)
   Genes: bun:Bun01g_03060 or rch:RUM_09930

5. Propionyladenylate:Coa Propionyltransferase, EC 6.2.1.1, 6.2.1.17
   CoA + Propionyladenylate <=> AMP + H+ + Propionyl-CoA  (cytosol)
   Genes: bun:Bun01g_03060 or rch:RUM_09930

6. 2-Oxobutanoate formate lyase, EC 2.3.1.-, 2.3.1.54
   CoA + 2-Oxobutyrate <=> Formate + Propionyl-CoA  (cytosol)
   Genes: bun:Bun01g_32440

7. Propanoate:CoA ligase (ADP-forming), EC 6.2.1.13
   Propionate + ATP + CoA <=> ADP + Phosphate + Propionyl-CoA  (cytosol)
   Genes: thv:ADU37_CDS00650

8. Propane-1,2-diol:NAD+ oxidoreductase, EC 1.1.1.77
   1,2-Propanediol + NAD <=> NADH + H+ + L-Lactaldehyde  (cytosol)
   Genes: bun:Bun01g_02930

Genes: bun:Bun01g_03390, bun:Bun01g_00060, bun:Bun01g_03060, rch:RUM_09930, bun:Bun01g_32440, bun:Bun01g_02930, thv:ADU37_CDS00650, bun:Bun01g_03400